GCF_000203855.3_ASM20385v3_genomic (zimmmermann-kogadeeva-group/GEMsembler): sphingosine and sphingosine-1-phosphate metabolism
Organism: an organism or community that the file does not name
63 reactions and 5 genes.

1. 2,5-dioxopentanoate:NADP+ 5-oxidoreductase (rxn00196_c0), EC 1.2.1.3, 1.1.1.70
   H2O + NADP + 2,5-Dioxopentanoate ⇌ 2 H+ + NADPH + 2-Oxoglutarate  (cytosol)
   Genes: NC_004567.2_47266_48648 or NC_004567.2_2751340_2752707

2. Acetaldehyde:NAD+ oxidoreductase (rxn00506_c0), EC 1.2.1.3, 1.1.1.70
   H2O + NAD + Acetaldehyde → 2 H+ + NADH + Acetate  (cytosol)
   Genes: NC_004567.2_47266_48648 or NC_004567.2_2751340_2752707

3. 3-aminopropanal:NAD+ oxidoreductase (rxn00653_c0), EC 1.2.1.3, 1.1.1.70
   2 H+ + NADH + beta-Alanine ⇌ H2O + NAD + 3-Aminopropanal  (cytosol)
   Genes: NC_004567.2_47266_48648 or NC_004567.2_2751340_2752707

4. Butanoate:CoA ligase (AMP-forming) (rxn00873_c0), EC 6.2.1.3
   ATP + CoA + Butyrate → PPi + H+ + AMP + Butyryl-CoA  (cytosol)

5. hexadecanoyl-CoA:NADP+ trans-2-oxidoreductase (rxn00945_c0), EC 1.3.1.38
   H+ + NADPH + (2E)-Hexadecenoyl-CoA → NADP + Palmitoyl-CoA  (cytosol)
   Genes: NC_004567.2_2560171_2559368

6. Palmitate:CoA ligase (AMP-forming) (rxn00947_c0), EC 6.2.1.3
   ATP + CoA + Palmitate → PPi + H+ + AMP + Palmitoyl-CoA  (cytosol)

7. D-Glyceraldehyde:NAD+ oxidoreductase (rxn01286_c0), EC 1.2.1.3, 1.1.1.70
   H2O + NAD + D-Glyceraldehyde → 2 H+ + NADH + Glycerate  (cytosol)
   Genes: NC_004567.2_47266_48648

8. 4-Aminobutyraldehyde:NAD+ oxidoreductase (rxn01459_c0), EC 1.2.1.3, 1.1.1.70
   H2O + NADP + 4-Aminobutanal → 2 H+ + NADPH + GABA  (cytosol)
   Genes: NC_004567.2_47266_48648

9. hexadecanal:NADP+ delta2-oxidoreductase (rxn01782_c0), EC 1.3.1.27
   H+ + NADPH + 2-trans-Hexadecenal → NADP + Hexadecanal  (cytosol)
   Genes: NC_004567.2_1828431_1826719

10. 4-aminobutanal:NAD+ 1-oxidoreductase (rxn01851_c0), EC 1.2.1.3, 1.1.1.70
   H2O + NAD + 4-Aminobutanal → 2 H+ + NADH + GABA  (cytosol)
   Genes: NC_004567.2_47266_48648 or NC_004567.2_2751334_2752689

11. Indole-3-acetaldehyde:NAD+ oxidoreductase (rxn01937_c0), EC 1.2.1.3, 1.1.1.70
   H2O + NAD + Indoleacetaldehyde ⇌ 2 H+ + NADH + Indoleacetate  (cytosol)
   Genes: NC_004567.2_47266_48648

12. 2-Propyn-1-al:NAD+ oxidoreductase (rxn02106_c0), EC 1.2.1.3, 1.1.1.70
   H2O + NAD + 2-Propyn-1-al ⇌ 2 H+ + NADH + Propynoate  (cytosol)
   Genes: NC_004567.2_47266_48648

13. D-Glucuronolactone:NAD+ oxidoreductase (rxn02122_c0), EC 1.2.1.3, 1.1.1.70
   2 H2O + NAD + Glucurone → 3 H+ + NADH + D-Glucarate  (cytosol)
   Genes: NC_004567.2_47266_48648

14. 4-Trimethylammoniobutanal:NAD+ 1-oxidoreductase (rxn02350_c0), EC 1.2.1.3, 1.1.1.70
   H2O + NAD + 4-Trimethylammoniobutanal ⇌ 2 H+ + NADH + gamma-butyrobetaine  (cytosol)
   Genes: NC_004567.2_47266_48648 or NC_004567.2_2751340_2752707

15. 3,4-Dihydroxyphenylacetaldehyde:NAD+ oxidoreductase (rxn02364_c0), EC 1.2.1.3, 1.1.1.70
   H2O + NAD + Protocatechuatealdehyde ⇌ 2 H+ + NADH + Homoprotocatechuate  (cytosol)
   Genes: NC_004567.2_47266_48648

16. trans-Oct-2-enoyl-CoA reductase (rxn02678_c0), EC 1.3.1.38
   H+ + NADPH + (2E)-Octenoyl-CoA → NADP + Octanoyl-CoA  (cytosol)
   Genes: NC_004567.2_2560171_2559368

17. trans-Dodec-2-enoyl-CoA reductase (rxn02719_c0), EC 1.3.1.38
   H+ + NADPH + (2E)-Dodecenoyl-CoA → NADP + Lauroyl-CoA  (cytosol)
   Genes: NC_004567.2_2560171_2559368

18. (S)-Methylmalonate semialdehyde:NAD+ oxidoreductase (rxn02729_c0), EC 1.2.1.3, 1.1.1.70
   H2O + NAD + 3-Oxo-2-methylpropanoate ⇌ 2 H+ + NADH + Methylmalonate  (cytosol)
   Genes: NC_004567.2_47266_48648

19. trans-Tetradec-2-enoyl-CoA reductase (rxn02802_c0), EC 1.3.1.38
   H+ + NADPH + (2E)-Tetradecenoyl-CoA → NADP + Myristoyl-CoA  (cytosol)
   Genes: NC_004567.2_2560171_2559368

20. Imidazole acetaldehyde:NAD+ oxidoreductase (rxn02853_c0), EC 1.2.1.3, 1.1.1.70
   H2O + NAD + Imidazole acetaldehyde ⇌ 2 H+ + NADH + 4-Imidazoleacetate  (cytosol)
   Genes: NC_004567.2_47266_48648

21. 3alpha,7alpha-Dihydroxy-5beta-cholestan-26-al:NAD+ oxidoreductase (rxn03106_c0), EC 1.2.1.3, 1.1.1.70
   H2O + NAD + 3alpha,7alpha-Dihydroxy-5beta-cholestan-26-al ⇌ 2 H+ + NADH + 3alpha,7alpha-Dihydroxy-5beta-cholestanate  (cytosol)
   Genes: NC_004567.2_47266_48648

22. trans-Dec-2-enoyl-CoA reductase (rxn03252_c0), EC 1.3.1.38
   H+ + NADPH + (2E)-Decenoyl-CoA → NADP + Decanoyl-CoA  (cytosol)
   Genes: NC_004567.2_2560171_2559368

23. 3,4-Dihydroxymandelaldehyde:NAD+ oxidoreductase (rxn03335_c0), EC 1.2.1.3, 1.1.1.70
   H2O + NAD + 3,4-Dihydroxymandelaldehyde ⇌ 2 H+ + NADH + Dihydroxymandelic acid  (cytosol)
   Genes: NC_004567.2_47266_48648 or NC_004567.2_2751340_2752707

24. 3-Methoxy-4-hydroxyphenylglycolaldehyde:NAD+ oxidoreductase (rxn03343_c0), EC 1.2.1.3, 1.1.1.70
   H2O + NAD + 3-Methoxy-4-hydroxyphenylglycolaldehyde ⇌ 2 H+ + NADH + Vanillylmandelic acid  (cytosol)
   Genes: NC_004567.2_47266_48648 or NC_004567.2_2751340_2752707

25. 5-Hydroxyindoleacetaldehyde:NAD+ oxidoreductase (rxn03354_c0), EC 1.2.1.3, 1.1.1.70
   H2O + NAD + 5-Hydroxyindoleacetaldehyde ⇌ 2 H+ + NADH + 5-Hydroxyindoleacetate  (cytosol)
   Genes: NC_004567.2_47266_48648

26. N4-Acetylaminobutanal:NAD+ oxidoreductase (rxn03423_c0), EC 1.2.1.3, 1.1.1.70
   H2O + NAD + N4-Acetylaminobutanal ⇌ 2 H+ + NADH + 4-Acetamidobutanoate  (cytosol)
   Genes: NC_004567.2_47266_48648

27. Chloroacetaldehyde:NAD+ oxidoreductase (rxn03598_c0), EC 1.2.1.3, 1.1.1.70
   H2O + NAD + 2-Chloroethanal ⇌ 2 H+ + NADH + Chloroacetic acid  (cytosol)
   Genes: NC_004567.2_47266_48648

28. Aldehyde:NAD+ oxidoreductase (rxn04234_c0), EC 1.2.1.3, 1.1.1.70
   H2O + NAD + Perillaldehyde ⇌ 2 H+ + NADH + Perillic acid  (cytosol)
   Genes: NC_004567.2_47266_48648

29. trans-Hex-2-enoyl-CoA reductase (rxn04793_c0), EC 1.3.1.38
   H+ + NADPH + (2E)-Hexenoyl-CoA → NADP + Hexanoyl-CoA  (cytosol)
   Genes: NC_004567.2_2560171_2559368

30. FACOAL140(ISO) (rxn05247_c0), EC 6.2.1.3
   ATP + CoA + fa1 → PPi + AMP + fa1coa  (cytosol)

31. FACOAL150(anteiso) (rxn05248_c0), EC 6.2.1.3
   ATP + CoA + fa4 → PPi + AMP + fa4coa  (cytosol)

32. FACOAL150(ISO) (rxn05249_c0), EC 6.2.1.3
   ATP + CoA + fa3 → PPi + AMP + fa3coa  (cytosol)

33. FACOAL160(ISO) (rxn05250_c0), EC 6.2.1.3
   ATP + CoA + fa6 → PPi + AMP + fa6coa  (cytosol)

34. FACOAL170(anteiso) (rxn05251_c0), EC 6.2.1.3
   ATP + CoA + fa12 → PPi + AMP + fa12coa  (cytosol)

35. FACOAL170(ISO) (rxn05252_c0), EC 6.2.1.3
   ATP + CoA + fa11 → PPi + AMP + fa11coa  (cytosol)

36. acyl-coenzyme A ligase (rxn05736_c0), EC 6.2.1.3
   ATP + CoA + Myristic acid → PPi + H+ + AMP + Myristoyl-CoA  (cytosol)

37. fatty-acid-CoA ligase (decanoate transport via vectoral Co-A coupling) (rxn08448_c0), EC 6.2.1.3
   ATP [cytosol] + CoA [cytosol] + H+ [extracellular space] + Decanoate [extracellular space] → PPi [cytosol] + 2 H+ [cytosol] + AMP [cytosol] + Decanoyl-CoA [cytosol]

38. fatty-acid-CoA ligase (dodecanoate transport via vectoral Co-A coupling) (rxn08449_c0), EC 6.2.1.3
   ATP [cytosol] + CoA [cytosol] + H+ [extracellular space] + ddca [extracellular space] → PPi [cytosol] + 2 H+ [cytosol] + AMP [cytosol] + Lauroyl-CoA [cytosol]

39. fatty-acid-CoA ligase (tetradecanoate transport via vectoral Co-A coupling) (rxn08450_c0), EC 6.2.1.3
   ATP [cytosol] + CoA [cytosol] + H+ [extracellular space] + Myristic acid [extracellular space] → PPi [cytosol] + 2 H+ [cytosol] + AMP [cytosol] + Myristoyl-CoA [cytosol]

40. fatty-acid-CoA ligase (tetradecenoate transport via vectoral Co-A coupling) (rxn08451_c0), EC 6.2.1.3
   ATP [cytosol] + CoA [cytosol] + H+ [extracellular space] + tetradecenoate [extracellular space] → PPi [cytosol] + H+ [cytosol] + AMP [cytosol] + Tetradecenoyl-CoA [cytosol]

41. fatty-acid-CoA ligase (hexadecanoate transport via vectoral Co-A coupling) (rxn08452_c0), EC 6.2.1.3
   ATP [cytosol] + CoA [cytosol] + H+ [extracellular space] + Palmitate [extracellular space] → PPi [cytosol] + 2 H+ [cytosol] + AMP [cytosol] + Palmitoyl-CoA [cytosol]

42. fatty-acid-CoA ligase (hexadecenoate transport via vectoral Co-A coupling) (rxn08453_c0), EC 6.2.1.3
   ATP [cytosol] + CoA [cytosol] + H+ [extracellular space] + hexadecenoate [extracellular space] → PPi [cytosol] + H+ [cytosol] + AMP [cytosol] + Hexadecenoyl-CoA [cytosol]

43. fatty-acid-CoA ligase (octadecanoate transport via vectoral Co-A coupling) (rxn08454_c0), EC 6.2.1.3
   ATP [cytosol] + CoA [cytosol] + H+ [extracellular space] + ocdca [extracellular space] → PPi [cytosol] + 2 H+ [cytosol] + AMP [cytosol] + strcoa [cytosol]

44. fatty-acid-CoA ligase (octadecenoate transport via vectoral Co-A coupling) (rxn08455_c0), EC 6.2.1.3
   ATP [cytosol] + CoA [cytosol] + H+ [extracellular space] + octadecenoate [extracellular space] → PPi [cytosol] + H+ [cytosol] + AMP [cytosol] + Octadecenoyl-CoA [cytosol]

45. fatty-acid-CoA ligase (hexanoate transport via vectoral Co-A coupling) (rxn08456_c0), EC 6.2.1.3
   ATP [cytosol] + CoA [cytosol] + H+ [extracellular space] + Hexanoate [extracellular space] → PPi [cytosol] + 2 H+ [cytosol] + AMP [cytosol] + Hexanoyl-CoA [cytosol]

46. fatty-acid-CoA ligase (octanoate transport via vectoral Co-A coupling) (rxn08457_c0), EC 6.2.1.3
   ATP [cytosol] + CoA [cytosol] + H+ [extracellular space] + octanoate [extracellular space] → PPi [cytosol] + 2 H+ [cytosol] + AMP [cytosol] + Octanoyl-CoA [cytosol]

47. fatty-acid--CoA ligase (octadecynoate) (rxn09447_c0), EC 6.2.1.3
   ATP + CoA + octadecynoate → PPi + AMP + Octadecynoyl-CoA  (cytosol)

48. acyl-coenzyme A ligase (rxn09449_c0), EC 6.2.1.3
   ATP + CoA + ocdca → PPi + H+ + AMP + strcoa  (cytosol)

49. acyl-coenzyme A ligase (rxn09452_c0), EC 6.2.1.3
   ATP + CoA + ddca → PPi + H+ + AMP + Lauroyl-CoA  (cytosol)

50. fatty-acid--CoA ligase (decanoate), peroxisomal (rxn09453_c0), EC 6.2.1.3
   ATP + CoA + Decanoate → PPi + H+ + AMP + Decanoyl-CoA  (cytosol)

51. 1-octanal dehydrogenase (NAD+) (rxn09975_c0), EC 1.2.1.3, 1.1.1.70
   H2O + NAD + octanal ⇌ 2 H+ + NADH + octanoate  (cytosol)
   Genes: NC_004567.2_47266_48648

52. octanoyl-CoA ligase (rxn09444_c0), EC 6.2.1.3
   ATP + CoA + octanoate → PPi + H+ + AMP + Octanoyl-CoA  (cytosol)

53. fatty aldehyde dehydrogenase (rxn19124_c0), EC 1.2.1.3, 1.1.1.70
   H2O + NAD + 1-Octanal ⇌ 2 H+ + NADH + octanoate  (cytosol)
   Genes: NC_004567.2_47266_48648

54. fatty-acid--CoA ligase (Iso-C16:1) (rxn10019_c0), EC 6.2.1.3
   ATP + CoA + Fatty acid (Iso-C16:1) ⇌ PPi + H+ + AMP + Iso-C16:1 CoA  (cytosol)

55. fatty-acid--CoA ligase (anteiso-C17:1) (rxn10020_c0), EC 6.2.1.3
   ATP + CoA + Fatty acid (Anteiso-C17:1) ⇌ PPi + H+ + AMP + Anteiso-C17:1 CoA  (cytosol)

56. fatty-acid--CoA ligase (Iso-C17:1) (rxn10021_c0), EC 6.2.1.3
   ATP + CoA + Fatty acid (Iso-C17:1) ⇌ PPi + H+ + AMP + Iso-C17:1 CoA  (cytosol)

57. fatty-acid--CoA ligase (Iso-C14:0) (rxn10404_c0), EC 6.2.1.3
   ATP + CoA + fa1 → PPi + AMP + Iso-C14:0 CoA  (cytosol)

58. fatty-acid--CoA ligase (anteiso-C15:0) (rxn10405_c0), EC 6.2.1.3
   ATP + CoA + fa4 → PPi + AMP + Anteiso-C15:0 CoA  (cytosol)

59. fatty-acid--CoA ligase (Iso-C15:0) (rxn10406_c0), EC 6.2.1.3
   ATP + CoA + fa3 → PPi + AMP + Iso-C15:0 CoA  (cytosol)

60. fatty-acid--CoA ligase (Iso-C16:0) (rxn10407_c0), EC 6.2.1.3
   ATP + CoA + fa6 → PPi + AMP + Iso-C16:0 CoA  (cytosol)

61. fatty-acid--CoA ligase (Iso-C17:0) (rxn10409_c0), EC 6.2.1.3
   ATP + CoA + fa11 → PPi + AMP + Iso-C17:0 CoA  (cytosol)

62. acyl coa transferase (c18:1(c9)) (rxn12282_c0), EC 6.2.1.3
   ATP + CoA + Oleate → PPi + H+ + AMP + cis-octadec-9-enoyl-coa  (cytosol)

63. 3-Butyn-1-al:NAD+ oxidoreductase (rxn33160_c0), EC 1.2.1.3, 1.1.1.70
   H2O + NAD + 3-Butyn-1-al ⇌ 2 H+ + NADH + 3-Butynoate  (cytosol)
   Genes: NC_004567.2_47266_48648

Genes: NC_004567.2_47266_48648, NC_004567.2_2751340_2752707, NC_004567.2_2560171_2559368, NC_004567.2_1828431_1826719, NC_004567.2_2751334_2752689